Aminoacyl-tRNA biosynthesis - Treponema pallidum subsp. pallidum Sea 81-4
KEGG pathway tpas00970
Organism: Treponema pallidum subsp. pallidum Sea 81-4 (Prokaryotes > Bacteria > Spirochaetota > Treponema)
Genes are placed on KEGG's reference pathway by orthology. The organism may not use every step.
Only part of this genome's gene assignments is listed here.
Class: Genetic Information Processing > Translation

## Reactions
* L-Tyrosine => L-Tyrosyl-tRNA(Tyr). ATP + L-Tyrosine + tRNA(Tyr) <=> AMP + Diphosphate + L-Tyrosyl-tRNA(Tyr) (R02918, EC 6.1.1.1). Catalysed by tyrosyl-tRNA synthetase: TPSea814_000834.
* L-Alanine => L-Alanyl-tRNA. ATP + L-Alanine + tRNA(Ala) <=> AMP + Diphosphate + L-Alanyl-tRNA (R03038, EC 6.1.1.7). Catalysed by alanyl-tRNA synthetase: TPSea814_001017.
* L-Arginine => L-Arginyl-tRNA(Arg). ATP + L-Arginine + tRNA(Arg) <=> AMP + Diphosphate + L-Arginyl-tRNA(Arg) (R03646, EC 6.1.1.19). Catalysed by arginyl-tRNA synthetase: argS (TPSea814_000831).
* L-Asparagine => L-Asparaginyl-tRNA(Asn). ATP + L-Asparagine + tRNA(Asn) <=> AMP + Diphosphate + L-Asparaginyl-tRNA(Asn) (R03648, EC 6.1.1.22). Catalysed by asparaginyl-tRNA synthetase: asnC (TPSea814_000609).
* L-Asparaginyl-tRNA(Asn) => L-Aspartyl-tRNA(Asn). L-Asparaginyl-tRNA(Asn) + L-Glutamate + Orthophosphate + ADP <=> L-Aspartyl-tRNA(Asn) + L-Glutamine + ATP + H2O (R04212, EC 6.3.5.6). Catalysed by aspartyl-tRNA(Asn)/glutamyl-tRNA(Gln) amidotransferase subunit A: gatA (TPSea814_001020); aspartyl-tRNA(Asn)/glutamyl-tRNA(Gln) amidotransferase subunit B: gatB (TPSea814_001021); aspartyl-tRNA(Asn)/glutamyl-tRNA(Gln) amidotransferase subunit C: TPSea814_001019.
* L-Cysteine => L-Cysteinyl-tRNA(Cys). ATP + L-Cysteine + tRNA(Cys) <=> AMP + Diphosphate + L-Cysteinyl-tRNA(Cys) (R03650, EC 6.1.1.16). Catalysed by cysteinyl-tRNA synthetase: cysS (TPSea814_000091).
* Glutaminyl-tRNA => L-Glutamyl-tRNA(Gln). Glutaminyl-tRNA + L-Glutamate + Orthophosphate + ADP <=> L-Glutamyl-tRNA(Gln) + L-Glutamine + ATP + H2O (R03905, EC 6.3.5.7). Catalysed by aspartyl-tRNA(Asn)/glutamyl-tRNA(Gln) amidotransferase subunit A: gatA; aspartyl-tRNA(Asn)/glutamyl-tRNA(Gln) amidotransferase subunit B: gatB; aspartyl-tRNA(Asn)/glutamyl-tRNA(Gln) amidotransferase subunit C: TPSea814_001019.
* Glycine => Glycyl-tRNA(Gly). ATP + Glycine + tRNA(Gly) <=> AMP + Diphosphate + Glycyl-tRNA(Gly) (R03654, EC 6.1.1.14). Catalysed by glycyl-tRNA synthetase: TPSea814_000672.
* L-Histidine => L-Histidyl-tRNA(His). ATP + L-Histidine + tRNA(His) <=> AMP + Diphosphate + L-Histidyl-tRNA(His) (R03655, EC 6.1.1.21). Catalysed by histidyl-tRNA synthetase: hisS (TPSea814_000641).
* L-Isoleucine => L-Isoleucyl-tRNA(Ile). ATP + L-Isoleucine + tRNA(Ile) <=> AMP + Diphosphate + L-Isoleucyl-tRNA(Ile) (R03656, EC 6.1.1.5). Catalysed by isoleucyl-tRNA synthetase: ileS (TPSea814_000452).
* L-Leucine => L-Leucyl-tRNA. ATP + L-Leucine + tRNA(Leu) <=> AMP + Diphosphate + L-Leucyl-tRNA (R03657, EC 6.1.1.4). Catalysed by leucyl-tRNA synthetase: leuS (TPSea814_000586).
* L-Lysine => L-Lysyl-tRNA. ATP + L-Lysine + tRNA(Lys) <=> AMP + Diphosphate + L-Lysyl-tRNA (R03658, EC 6.1.1.6). Catalysed by lysyl-tRNA synthetase, class I: lysK (TPSea814_000644).
* L-Methionyl-tRNA + 10-Formyltetrahydrofolate <=> Tetrahydrofolate + N-Formylmethionyl-tRNA (R03940, EC 2.1.2.9). Catalysed by methionyl-tRNA formyltransferase: TPSea814_000756.
* L-Phenylalanine => L-Phenylalanyl-tRNA(Phe). ATP + L-Phenylalanine + tRNA(Phe) <=> AMP + Diphosphate + L-Phenylalanyl-tRNA(Phe) (R03660, EC 6.1.1.20). Catalysed by phenylalanyl-tRNA synthetase alpha chain: pheS (TPSea814_000973); phenylalanyl-tRNA synthetase beta chain: pheT (TPSea814_000015).
* L-Proline => L-Prolyl-tRNA(Pro). ATP + L-Proline + tRNA(Pro) <=> AMP + Diphosphate + L-Prolyl-tRNA(Pro) (R03661, EC 6.1.1.15). Catalysed by prolyl-tRNA synthetase: TPSea814_000160.
* L-Serine => L-Seryl-tRNA(Ser). ATP + L-Serine + tRNA(Ser) <=> AMP + Diphosphate + L-Seryl-tRNA(Ser) (R03662, EC 6.1.1.11). Catalysed by seryl-tRNA synthetase: TPSea814_000647.
* L-Threonine => L-Threonyl-tRNA(Thr). ATP + L-Threonine + tRNA(Thr) <=> AMP + Diphosphate + L-Threonyl-tRNA(Thr) (R03663, EC 6.1.1.3). Catalysed by threonyl-tRNA synthetase: thrS (TPSea814_000837).
* L-Tryptophan => L-Tryptophanyl-tRNA(Trp). ATP + L-Tryptophan + tRNA(Trp) <=> AMP + Diphosphate + L-Tryptophanyl-tRNA(Trp) (R03664, EC 6.1.1.2). Catalysed by tryptophanyl-tRNA synthetase: TPSea814_000632.
* L-Valine => L-Valyl-tRNA(Val). ATP + L-Valine + tRNA(Val) <=> AMP + Diphosphate + L-Valyl-tRNA(Val) (R03665, EC 6.1.1.9). Catalysed by valyl-tRNA synthetase: valS (TPSea814_001035).
* L-Aspartate => L-Aspartyl-tRNA(Asp). tRNA(Asp) + L-Aspartate + ATP <=> L-Aspartyl-tRNA(Asp) + Diphosphate + AMP (R05577, EC 6.1.1.12). Catalysed by aspartyl-tRNA synthetase: aspS (TPSea814_000985).
* L-Glutamate => L-Glutamyl-tRNA(Glu). tRNA(Glu) + L-Glutamate + ATP <=> L-Glutamyl-tRNA(Glu) + Diphosphate + AMP (R05578, EC 6.1.1.17). Catalysed by glutamyl-tRNA synthetase: gltX (TPSea814_000673).
* L-Serine => L-Seryl-tRNA(Sec). ATP + L-Serine + tRNA(Sec) <=> AMP + Diphosphate + L-Seryl-tRNA(Sec) (R08218, EC 6.1.1.11). Catalysed by seryl-tRNA synthetase: TPSea814_000647.

## Other genes on the map
* TPSea814_00t05331: tRNA-Glu [K14224]
* TPSea814_00t05379: tRNA-His [K14226]
* TPSea814_00t05381: tRNA-Phe [K14231]
* TPSea814_00t05343: tRNA-Trp [K14235]
* TPSea814_00t05355: tRNA-Tyr [K14236]
